# Glycolysis / Gluconeogenesis - Shewanella sp. JNE2
KEGG pathway shej00010
Organism: Shewanella sp. JNE2 (Prokaryotes > Bacteria > other Gammaproteobacteria > Shewanella)
The steps and any description are KEGG's general ones. This genome's genes are matched to them by orthology.
Class: Metabolism > Carbohydrate metabolism

[Gluconeogenesis, oxaloacetate => fructose-6P (module M00003, complete in this genome)]
1. Oxaloacetate => Phosphoenolpyruvate. ATP + Oxaloacetate <=> ADP + Phosphoenolpyruvate + CO2 (R00341, EC 4.1.1.49). Catalysed by phosphoenolpyruvate carboxykinase (ATP): MZ182_01965.
2. Phosphoenolpyruvate <=> 2-Phospho-D-glycerate. 2-Phospho-D-glycerate <=> Phosphoenolpyruvate + H2O (R00658, EC 4.2.1.11). Catalysed by enolase 1/2/3: eno (MZ182_14500).
3. 2-Phospho-D-glycerate <=> 3-Phospho-D-glycerate (R01518, EC 5.4.2.12). Catalysed by 2,3-bisphosphoglycerate-independent phosphoglycerate mutase: gpmM (MZ182_20095).
4. 3-Phospho-D-glycerate <=> 3-Phospho-D-glyceroyl phosphate. ATP + 3-Phospho-D-glycerate <=> ADP + 3-Phospho-D-glyceroyl phosphate (R01512, EC 2.7.2.3). Catalysed by phosphoglycerate kinase: MZ182_04045.
5. 3-Phospho-D-glyceroyl phosphate <=> D-Glyceraldehyde 3-phosphate. D-Glyceraldehyde 3-phosphate + Orthophosphate + NAD+ <=> 3-Phospho-D-glyceroyl phosphate + NADH + H+ (R01061, EC 1.2.1.12). Catalysed by glyceraldehyde 3-phosphate dehydrogenase (phosphorylating): gap (MZ182_09590), MZ182_09600.
6. D-Glyceraldehyde 3-phosphate <=> Glycerone phosphate (R01015, EC 5.3.1.1). Catalysed by triosephosphate isomerase (TIM): tpiA (MZ182_15375).
7. Glycerone phosphate + D-Glyceraldehyde 3-phosphate <=> D-Fructose 1,6-bisphosphate. D-Fructose 1,6-bisphosphate <=> Glycerone phosphate + D-Glyceraldehyde 3-phosphate (R01068, EC 4.1.2.13). Catalysed by fructose-bisphosphate aldolase, class II: fba (MZ182_04050).
8. D-Fructose 1,6-bisphosphate => D-Fructose 6-phosphate. D-Fructose 1,6-bisphosphate + H2O <=> D-Fructose 6-phosphate + Orthophosphate (R00762, EC 3.1.3.11). Catalysed by fructose-1,6-bisphosphatase I: MZ182_03045.

[Pyruvate oxidation, pyruvate => acetyl-CoA (module M00307, complete in this genome)]
1. Pyruvate + Thiamin diphosphate => 2-(alpha-Hydroxyethyl)thiamine diphosphate. Pyruvate + Thiamin diphosphate <=> 2-(alpha-Hydroxyethyl)thiamine diphosphate + CO2 (R00014, EC 1.2.4.1). Catalysed by pyruvate dehydrogenase E1 component: aceE (MZ182_18120).
2. 2-(alpha-Hydroxyethyl)thiamine diphosphate + Enzyme N6-(lipoyl)lysine <=> [Dihydrolipoyllysine-residue acetyltransferase] S-acetyldihydrolipoyllysine + Thiamin diphosphate (R03270, EC 1.2.4.1). Catalysed by pyruvate dehydrogenase E1 component: aceE.
3. [Dihydrolipoyllysine-residue acetyltransferase] S-acetyldihydrolipoyllysine <=> Acetyl-CoA + Enzyme N6-(dihydrolipoyl)lysine. Acetyl-CoA + Enzyme N6-(dihydrolipoyl)lysine <=> CoA + [Dihydrolipoyllysine-residue acetyltransferase] S-acetyldihydrolipoyllysine (R02569, EC 2.3.1.12). Catalysed by pyruvate dehydrogenase E2 component (dihydrolipoyllysine-residue acetyltransferase): aceF (MZ182_18115).
- Alternative to steps 1-3: Pyruvate => Acetyl-CoA. Pyruvate + CoA + NAD+ <=> Acetyl-CoA + CO2 + NADH + H+ (R00209, EC 1.2.1.104). Catalysed by pyruvate dehydrogenase E1 component: aceE; dihydrolipoyl dehydrogenase: lpdA (MZ182_18110); pyruvate dehydrogenase E2 component (dihydrolipoyllysine-residue acetyltransferase): aceF.
4. Enzyme N6-(dihydrolipoyl)lysine <=> Enzyme N6-(lipoyl)lysine. Enzyme N6-(dihydrolipoyl)lysine + NAD+ <=> Enzyme N6-(lipoyl)lysine + NADH + H+ (R07618, EC 1.8.1.4). Catalysed by dihydrolipoyl dehydrogenase: lpdA.

[Glycolysis (Embden-Meyerhof pathway), glucose => pyruvate (module M00001, partly present)]
1. alpha-D-Glucose => alpha-D-Glucose 6-phosphate. Reaction R01786 or R02189 or R09085. No gene is listed for this step.
2. alpha-D-Glucose 6-phosphate <=> D-Fructose 6-phosphate (R13199, EC 5.3.1.9). Catalysed by glucose-6-phosphate isomerase: pgi (MZ182_04985).
3. D-Fructose 6-phosphate => D-Fructose 1,6-bisphosphate. Reaction R00756 or R05805. No gene is listed for this step.
4. D-Fructose 1,6-bisphosphate <=> Glycerone phosphate + D-Glyceraldehyde 3-phosphate. Reaction R01068 (fba), as in step 7 of module M00003.
5. Glycerone phosphate <=> D-Glyceraldehyde 3-phosphate. Reaction R01015 (tpiA), as in step 6 of module M00003.
6. D-Glyceraldehyde 3-phosphate <=> 3-Phospho-D-glyceroyl phosphate. Reaction R01061 (gap, MZ182_09600), as in step 5 of module M00003.
7. 3-Phospho-D-glyceroyl phosphate <=> 3-Phospho-D-glycerate. Reaction R01512 (MZ182_04045), as in step 4 of module M00003.
8. 3-Phospho-D-glycerate <=> 2-Phospho-D-glycerate. Reaction R01518 (gpmM), as in step 3 of module M00003.
9. 2-Phospho-D-glycerate <=> Phosphoenolpyruvate. Reaction R00658 (eno), as in step 2 of module M00003.
10. Phosphoenolpyruvate => Pyruvate. ATP + Pyruvate <=> ADP + Phosphoenolpyruvate (R00200, EC 2.7.1.40). Catalysed by pyruvate kinase: pyk (MZ182_09465).

[Further reactions]
- alpha-D-Glucose <=> beta-D-Glucose (R01602, EC 5.1.3.3). Catalysed by aldose 1-epimerase: MZ182_10320, MZ182_17300.
- alpha-D-Glucose 6-phosphate <=> beta-D-Glucose 6-phosphate (R02739, EC 5.1.3.15, 5.3.1.9). Catalysed by glucose-6-phosphate 1-epimerase: MZ182_07805; glucose-6-phosphate isomerase: pgi.
- alpha-D-Glucose 6-phosphate <=> beta-D-Fructose 6-phosphate (R02740, EC 5.3.1.9). Catalysed by glucose-6-phosphate isomerase: pgi.
- Pyruvate <=> Phosphoenolpyruvate. ATP + Pyruvate + H2O <=> AMP + Phosphoenolpyruvate + Orthophosphate (R00199, EC 2.7.9.2). Catalysed by pyruvate, water dikinase: ppsA (MZ182_11245).
- Acetate => Acetyl-CoA. ATP + Acetate + CoA <=> AMP + Diphosphate + Acetyl-CoA (R00235, EC 6.2.1.1). Catalysed by acetyl-CoA synthetase: acs (MZ182_11790).
- Acetaldehyde <=> Acetate. Acetaldehyde + NADP+ + H2O <=> Acetate + NADPH + H+ (R00711, EC 1.2.1.-). Catalysed by aldehyde dehydrogenase: MZ182_01095.
- Ethanol <=> Acetaldehyde. Ethanol + NAD+ <=> Acetaldehyde + NADH + H+ (R00754, EC 1.1.1.1). Catalysed by S-(hydroxymethyl)glutathione dehydrogenase / alcohol dehydrogenase: MZ182_10880; acetaldehyde dehydrogenase / alcohol dehydrogenase: adhE (MZ182_09055); alcohol dehydrogenase: yiaY (MZ182_05940).
- D-Glucose 1-phosphate <=> alpha-D-Glucose 6-phosphate (R00959, EC 5.4.2.2). Catalysed by phosphoglucomutase: pgm (MZ182_09555).
- D-Glucose => alpha-D-Glucose 6-phosphate. Protein N(pi)-phospho-L-histidine + D-Glucose <=> Protein histidine + alpha-D-Glucose 6-phosphate (R02738, EC 2.7.1.199). Catalysed by sugar PTS system EIIA component: crr (MZ182_10620).
- Salicin => Salicin 6-phosphate. Protein N(pi)-phospho-L-histidine + Salicin <=> Protein histidine + Salicin 6-phosphate (R04394, EC 2.7.1.-). Catalysed by sugar PTS system EIIA component: crr.
- Arbutin => Arbutin 6-phosphate. Protein N(pi)-phospho-L-histidine + Arbutin <=> Protein histidine + Arbutin 6-phosphate (R05132, EC 2.7.1.-). Catalysed by sugar PTS system EIIA component: crr.

[Modules complete in this genome]
- Glycolysis, core module involving three-carbon compounds (M00002)
- Gluconeogenesis, oxaloacetate => fructose-6P (M00003)
- Pyruvate oxidation, pyruvate => acetyl-CoA (M00307)
